blankName (QuantitativeBiology/ai-hackathon-humangem): Beta oxidation of poly-unsaturated fatty acids (mitochondrial)
Organism: Homo sapiens
22 reactions and 8 genes.

- 3-oxo-10(R)-hydroxy-octadeca-(6E,8E,12Z)-trienoate + CoA -> 8(R)-hydroxy-hexadeca-(4E,6E,10Z)-trienoate + acetyl-CoA in the mitochondria. MAR01174 (EC 2.3.1.16, 1.1.1.211), encoded by HADHA and HADHB and ACAA2. PMID 11356170.
- 8(R)-hydroxy-hexadeca-(4E,6E,10Z)-trienoate + O2 -> 8(R)-hydroxy-hexadeca-(2E,4E,6E,10Z)-tetraenoate + H2O2 in the mitochondria. MAR01175 (EC 1.3.3.6), encoded by ACOX3 or ACOX1. PMID 11356170.
- 8(R)-hydroxy-hexadeca-(2E,4E,6E,10Z)-tetraenoate + H+ + NADPH -> 8(R)-hydroxy-hexadeca-(2E,6E,10Z)-trienoate + NADP+ in the mitochondria. MAR01176 (EC 1.3.1.34), encoded by DECR1. PMID 11356170.
- 8(R)-hydroxy-hexadeca-(2E,6E,10Z)-trienoate + H2O -> 3(S),8(R)-dihydroxy-(6E,10Z)-hexadecadienoate in the mitochondria. MAR01177 (EC 4.2.1.17), encoded by HADHA. PMID 11356170.
- 3(S),8(R)-dihydroxy-(6E,10Z)-hexadecadienoate + NAD+ -> 3-oxo-8(R)-hydroxy-hexadeca-(6E,10Z)-dienoate + H+ + NADH in the mitochondria. MAR01178 (EC 1.1.1.35, 1.1.1.211), encoded by HSD17B10 and HADHA and HADH. PMID 11356170.
- 3-oxo-8(R)-hydroxy-hexadeca-(6E,10Z)-dienoate + CoA -> 6(R)-hydroxy-tetradeca-(4E,8Z)-dienoate + acetyl-CoA in the mitochondria. MAR01179 (EC 2.3.1.16, 1.1.1.211), encoded by HADHA and HADHB and ACAA2. PMID 11356170.
- 6(R)-hydroxy-tetradeca-(4E,8Z)-dienoate + O2 -> 6(R)-hydroxy-tetradeca-(2E,4E,8Z)-trienoate + H2O2 in the mitochondria. MAR01180 (EC 1.3.3.6), encoded by ACOX3 or ACOX1. PMID 11356170.
- 6(R)-hydroxy-tetradeca-(2E,4E,8Z)-trienoate + H+ + NADPH <-> 6(R)-hydroxy-tetradeca-(2E,8Z)-dienoate + NADP+ in the mitochondria. MAR01181 (EC 1.3.1.34), encoded by DECR1. PMID 11356170.
- 6(R)-hydroxy-tetradeca-(2E,8Z)-dienoate + H2O -> 3(S),6(R)-dihydroxy-tetradec-(8Z)-enoate in the mitochondria. MAR01182 (EC 4.2.1.17), encoded by HADHA. PMID 11356170.
- 3(S),6(R)-dihydroxy-tetradec-(8Z)-enoate + NAD+ -> 3-oxo-6(R)-hydroxy-tetradec-8-cis-enoate + H+ + NADH in the mitochondria. MAR01183 (EC 1.1.1.35, 1.1.1.211), encoded by HSD17B10 and HADHA and HADH. PMID 11356170.
- 3-oxo-6(R)-hydroxy-tetradec-8-cis-enoate + CoA -> 4(R)-hydroxy-dodec-(6Z)-enoate + acetyl-CoA in the mitochondria. MAR01184 (EC 2.3.1.16, 1.1.1.211), encoded by HADHA and HADHB and ACAA2. PMID 11356170.
- 3-oxo-8(S)-hydroxy-hexadeca-(6E,10Z)-dienoate + CoA <-> 6(S)-hydroxy-tetradeca-(4E,8Z)-dienoate + acetyl-CoA in the mitochondria. MAR01221 (EC 2.3.1.16, 1.1.1.211), encoded by HADHA and HADHB and ACAA2. PMID 11356170.
- 6(S)-hydroxy-tetradeca-(4E,8Z)-dienoate + O2 -> 6(S)-hydroxy-tetradeca-(2E,4E,8Z)-trienoate + H2O2 in the mitochondria. MAR01223 (EC 1.3.3.6), encoded by ACOX3 or ACOX1. PMID 11356170.
- 6(S)-hydroxy-tetradeca-(2E,4E,8Z)-trienoate + H+ + NADPH <-> 6(S)-hydroxy-tetradeca-(2E,8Z)-dienoate + NADP+ in the mitochondria. MAR01222 (EC 1.3.1.34), encoded by DECR1. PMID 11356170.
- 6(S)-hydroxy-tetradeca-(2E,8Z)-dienoate + H2O -> 3(S),6(S)-dihydroxy-tetradec-(8Z)-enoate in the mitochondria. MAR01224 (EC 4.2.1.17), encoded by HADHA. PMID 11356170.
- 3(S),6(S)-dihydroxy-tetradec-(8Z)-enoate + NAD+ -> 3-oxo-6(S)-hydroxy-tetradec-(8Z)-enoate + H+ + NADH in the mitochondria. MAR01225 (EC 1.1.1.35, 1.1.1.211), encoded by HSD17B10 and HADHA and HADH. PMID 11356170.
- 3-oxo-6(S)-hydroxy-tetradec-(8Z)-enoate + CoA -> 4(S)-hydroxy-dodec-(6Z)-enoate + acetyl-CoA in the mitochondria. MAR01226 (EC 2.3.1.16, 1.1.1.211), encoded by HADHA and HADHB and ACAA2. PMID 11356170.
- 3-oxo-10(S)-hydroxy-octadeca-(6E,8E,12Z)-trienoate + CoA -> 8(S)-hydroxy-hexadeca-(4E,6E,10Z)-trienoate + acetyl-CoA in the mitochondria. MAR01216 (EC 2.3.1.16, 1.1.1.211), encoded by HADHA and HADHB and ACAA2. PMID 11356170.
- 8(S)-hydroxy-hexadeca-(4E,6E,10Z)-trienoate + O2 -> 8(S)-hydroxy-hexadeca-(2E,4E,6E,10Z)-tetraenoate + H2O2 in the mitochondria. MAR01217 (EC 1.3.3.6), encoded by ACOX3 or ACOX1. PMID 11356170.
- 8(S)-hydroxy-hexadeca-(2E,4E,6E,10Z)-tetraenoate + H+ + NADPH -> 8(S)-hydroxy-hexadeca-(2E,6E,10Z)-trienoate + NADP+ in the mitochondria. MAR01218 (EC 1.3.1.34), encoded by DECR1. PMID 11356170.
- 3(S),8(S)-dihydroxy-(6E,10Z)-hexadecadienoate <-> 8(S)-hydroxy-hexadeca-(2E,6E,10Z)-trienoate + H2O in the mitochondria. MAR01219 (EC 4.2.1.17), encoded by HADHA. PMID 11356170.
- 3(S),8(S)-dihydroxy-(6E,10Z)-hexadecadienoate + NAD+ <-> 3-oxo-8(S)-hydroxy-hexadeca-(6E,10Z)-dienoate + H+ + NADH in the mitochondria. MAR01220 (EC 1.1.1.35, 1.1.1.211), encoded by HSD17B10 and HADHA and HADH. PMID 11356170.